Riboflavin metabolism in Homo sapiens
Subsystem of ecModel_batch (SysBioChalmers/EnzymeConstrained_humanModels), a genome-scale metabolic model of Homo sapiens. It holds 9 reactions and 8 genes.

reaction | equation | compartment | EC | gene rule | PMID
HMR_6509No1: (No1) | FAD [cytosol] + H2O [cytosol] + 4.2735e-07 prot_P22413 [extracellular] => AMP [cytosol] + FMN [cytosol] + 2 H+ [cytosol] | several | - | ENPP1 | -
arm_HMR_6507: (arm) | FMN + H2O => pmet_HMR_6507 | cytosol | - | ACP1 or PXYLP1 or ACP6 or ACP7 | -
HMR_6507No1: (No1) | 1.0767e-06 prot_P24666 [extracellular] + pmet_HMR_6507 [cytosol] => Pi [cytosol] + riboflavin [cytosol] | several | - | ACP1 | -
HMR_6506No1: (No1) | ATP [cytosol] + riboflavin [cytosol] + 0.0027778 prot_Q969G6 [extracellular] => ADP [cytosol] + FMN [cytosol] + H+ [cytosol] | several | - | RFK | -
HMR_6508No1: (No1) | ATP [cytosol] + FMN [cytosol] + H+ [cytosol] + 3.7534e-05 prot_Q8NFF5 [extracellular] => FAD [cytosol] + PPi [cytosol] | several | - | FLAD1 | -
HMR_6507No2: (No2) | 0.00033793 prot_Q8TE99 [extracellular] + pmet_HMR_6507 [cytosol] => Pi [cytosol] + riboflavin [cytosol] | several | - | PXYLP1 | -
HMR_6507No3: (No3) | 1.1574e-06 prot_Q9NPH0 [extracellular] + pmet_HMR_6507 [cytosol] => Pi [cytosol] + riboflavin [cytosol] | several | - | ACP6 | -
HMR_6507No4: (No4) | 1.1574e-06 prot_Q6ZNF0 [extracellular] + pmet_HMR_6507 [cytosol] => Pi [cytosol] + riboflavin [cytosol] | several | - | ACP7 | -
HMR_6511No1: (No1) | FAD [cytosol] + H+ [cytosol] + NADPH [cytosol] + 0.00092593 prot_P30043 [extracellular] => FADH2 [cytosol] + NADP+ [cytosol] | several | - | BLVRB | -